Purine metabolism in Anaerotruncus colihominis
Subsystem of 169435.91 (emmamglass/ProbioticsAndWomensHealth), a genome-scale metabolic model of Anaerotruncus colihominis. It holds 83 reactions and 100 genes.
The model file names no subsystems; reactions are grouped by the subsystem or pathway that their identifiers have in BiGG, VMH, KEGG or MetaCyc, so a group may be only a fragment of its pathway.
Identifiers like sta:STHERM_c16170 are KEGG genes, often of other species, which seem to stand in for this genome's matching genes.

1. Sulfate Adenylyltransferase (rxn33490_c), EC 2.7.7.4
   PPi + APS => Sulfate + ATP  (cytosol)
   Genes: sta:STHERM_c16170 or ksc:CD178_02331 or rpe:RPE_1761 or pcay:FRD00_13355 or tmo:TMO_0687 or nmv:NITMOv2_0338 or pmob:HG718_01310 or azc:AZC_0928

2. Adenylylsulfate Kinase (rxn27688_c), EC 2.7.1.25
   ATP + APS <=> 3-phosphoadenylylsulfate + ADP + H+  (cytosol)
   Genes: sta:STHERM_c16170 or ksc:CD178_02331 or rpe:RPE_1761 or pcay:FRD00_13355 or tmo:TMO_0687 or nmv:NITMOv2_0338 or pmob:HG718_01310 or azc:AZC_0928

3. (S)-Ureidoglycolate:NADP+ oxidoreductase (rxn02103_c), EC 1.1.1.154
   NADP + Ureidoglycolate <=> NADPH + Oxalurate + H+  (cytosol)
   Genes: celz:E5225_11030

4. (S)-Ureidoglycolate:NAD+ oxidoreductase (rxn02102_c), EC 1.1.1.154, 1.1.1.350
   NAD + Ureidoglycolate <=> Oxalurate + NADH + H+  (cytosol)
   Genes: celz:E5225_11030

5. APS:ATP adenylyltransferase (rxn35431_c), EC 2.7.7.53
   ATP + APS => AppppA + Sulfate + H+  (cytosol)
   Genes: pho:PH1001 or capr:EQM14_09820

6. P1,P4-Bis(5'-Adenosyl)-Tetraphosphate Adenylohydrolase (rxn00133_c), EC 3.6.1.17, 3.6.1.61
   H2O + AppppA <=> ATP + AMP + H+  (cytosol)
   Genes: lcu:PL11_006025 or rch:RUM_04020

7. ADP:ATP adenylyltransferase (rxn35428_c), EC 2.7.7.53
   ATP + ADP => Phosphate + H+ + AppppA  (cytosol)
   Genes: pho:PH1001 or capr:EQM14_09820

8. Adenylate Cyclase, Nucleus (rxn35429_c), EC 4.6.1.1
   ATP => cAMP + PPi + H+  (cytosol)
   Genes: arp:NIES39_E02730 or aba:Acid345_2395 or ock:EXM22_17505 or rhl:LPU83_pLPU83d0820 or mlg:CWB41_11695 or dar:Daro_1897 or bof:FQV39_14950 or sok:D0B54_20820 or rhz:RHPLAN_22740 or ppsc:EHS13_18000 or noh:G5V57_28390 or ter:Tery_3412 or rta:Rta_25120 or msl:Msil_1887 or puv:PUV_17270 or dti:Desti_4098 or lfs:HFV01_24045 or cap:CLDAP_05270

9. Guanylate Cyclase, Nucleus (rxn35443_c), EC 4.6.1.1, 4.6.1.2
   GTP => cGMP + PPi + H+  (cytosol)
   Genes: arp:NIES39_E02730 or aba:Acid345_2395 or ock:EXM22_17505 or rhl:LPU83_pLPU83d0820 or mlg:CWB41_11695 or dar:Daro_1897 or bof:FQV39_14950 or sok:D0B54_20820 or rhz:RHPLAN_22740 or ppsc:EHS13_18000 or noh:G5V57_28390 or ter:Tery_3412 or rta:Rta_25120 or msl:Msil_1887 or puv:PUV_17270 or dti:Desti_4098 or lfs:HFV01_24045 or cap:CLDAP_05270

10. 3.6.4.9-RXN (rxn38233_c), EC 3.6.1.15, 3.6.1.3, 3.6.1.5
   H2O + ATP => ADP + Phosphate + H+  (cytosol)
   Genes: csc:Csac_0225 or rbp:B6259_00435 or bvl:BF3285c1_1882 or spoa:EQM13_05445 or aaxa:NCTC10138_00241 or cbe:Cbei_3064 or dvl:Dvul_0060 or dsy:DSY3088 or sure:SporoP32a_07630 or kur:ASO14_290 or saf:SULAZ_1426 or aoe:Clos_1066 or fpla:A4U99_05995 or vrm:44547418_00593

11. 2'-Deoxyguanosine 5'-diphosphate:oxidized-thioredoxin (rxn30429_c), EC 1.17.4.1
   GDP + trdrd <=> dGDP + H2O + trdox  (cytosol)
   Genes: eha:Ethha_0229

12. dATP:pyruvate O2-phosphotransferase (rxn35430_c), EC 2.7.1.40
   Phosphoenolpyruvate + H+ + dGDP <=> dGTP + Pyruvate  (cytosol)
   Genes: fpa:FPR_25720 or ccel:CCDG5_1883

13. GTP:pyruvate 2-O-phosphotransferase (rxn35442_c), EC 2.7.1.40
   GDP + Phosphoenolpyruvate + H+ <=> Pyruvate + GTP  (cytosol)
   Genes: fpa:FPR_25720 or ccel:CCDG5_1883

14. dATP:pyruvate 2-O-phosphotransferase (rxn35439_c), EC 2.7.1.40
   Phosphoenolpyruvate + H+ + dADP <=> dATP + Pyruvate  (cytosol)
   Genes: fpa:FPR_25720 or ccel:CCDG5_1883

15. 2'-Deoxyguanosine 5'-triphosphate diphosphohydrolase (rxn32974_c), EC 3.6.1.-, 3.6.1.19
   H2O + dGTP => dGMP + PPi + 2 H+  (cytosol)
   Genes: ntr:B0W44_04475 or pbq:C3V37_07720 or eha:Ethha_0322

16. 2'-Deoxyguanosine 5'-monophosphate phosphohydrolase (rxn32378_c), EC 3.1.3.5
   H2O + dGMP => Phosphate + Deoxyguanosine  (cytosol)
   Genes: ccel:CCDG5_0105 or agt:EYD00_17290 or bih:BIP78_1623 or tco:Theco_3574

17. dGTP triphosphohydrolase (rxn01352_c), EC 3.1.5.1
   H2O + dGTP <=> Deoxyguanosine + H+ + Triphosphate  (cytosol)
   Genes: eha:Ethha_1056

18. Dgmp Phosphotransferase (rxn32939_c), EC 2.7.4.12, 2.7.4.8
   ATP + H+ + dGMP <=> ADP + dGDP  (cytosol)
   Genes: cthm:CFE_1118

19. 2'-Deoxyadenosine 5'-diphosphate:oxidized-thioredoxin (rxn30428_c), EC 1.17.4.1
   ADP + trdrd <=> dADP + H2O + trdox  (cytosol)
   Genes: eha:Ethha_0229

20. Atp:Damp Phosphotransferase (rxn32473_c), EC 2.7.4.11, 2.7.4.3
   ATP + H+ + dAMP <=> ADP + dADP  (cytosol)
   Genes: ruk:A4V00_10055

21. 2',3'-Cyclic GMP 3'-nucleotidohydrolase (rxn19339_c), EC 3.1.4.16
   2',3'-Cyclic GMP + H2O <=> Gp + H+  (cytosol)
   Genes: bpb:bpr_I2809 or ova:OBV_40530

22. 3'-nucleotidase (GMP) (rxn17765_c), EC 3.1.3.6
   H2O + Gp => Guanosine + Phosphate  (cytosol)
   Genes: bpb:bpr_I2809 or ova:OBV_40530

23. Guanosine ribohydrolase (rxn15229_c), EC 3.2.2.1
   H2O + Guanosine <=> Guanine + beta-D-Ribofuranose  (cytosol)
   Genes: smw:SMWW4_v1c46430

24. Diphosphate 5-Phospho-Alpha-D-Ribosyltransferase (rxn32386_c), EC 2.4.2.22, 2.4.2.7, 2.4.2.8
   PRPP + Guanine => GMP + PPi + H+  (cytosol)
   Genes: pprt:ET464_14565 or lacy:A4V08_20865 or syf:Synpcc7942_2454

25. 5'-AMP nucleotidase (rxn30908_c), EC 3.1.3.5
   H2O + GMP <=> Phosphate + Guanosine  (cytosol)
   Genes: agt:EYD00_17290 or bih:BIP78_1623 or tco:Theco_3574

26. Guanylate Kinase (rxn32176_c), EC 2.7.4.8
   ATP + H+ + GMP <=> ADP + GDP  (cytosol)
   Genes: cthm:CFE_1118

27. Deoxyguanosine:orthophosphate ribosyltransferase (rxn01446_c), EC 2.4.2.1, 2.4.2.4
   Guanine + deoxyribose-1-phosphate => Phosphate + Deoxyguanosine  (cytosol)
   Genes: csh:Closa_3404

28. Purine Nucleoside Phosphorylase (rxn30189_c), EC 2.4.2.1, 2.4.2.15
   Guanine + Ribose 1-phosphate => Phosphate + Guanosine  (cytosol)
   Genes: csh:Closa_3404

29. Guanine Deaminase (rxn33256_c), EC 3.5.4.3
   H2O + H+ + Guanine => NH3 + XAN  (cytosol)
   Genes: csh:Closa_1021

30. Xanthine Dehydrogenase (rxn31779_c), EC 1.1.1.204, 1.17.1.4
   XAN + H2O + NAD <=> Urate + NADH + H+  (cytosol)
   Genes: aft:BBF96_04235 or bsu:BSU32510 or mta:Moth_1999 or cbol:CGC65_21645 or byl:A4V09_03615 or cbol:CGC65_21650

31. Urate,Nadh:Oxygen Oxidoreductase (5-Hydroxyisourate Forming) (rxn16356_c), EC 1.14.13.113
   NADH + O2 + H+ + Urate => 5-Hydroxyisourate + H2O + NAD  (cytosol)
   Genes: kgy:EHF36_08190

32. Hypoxanthine:Nad+ Oxidoreductase (rxn32917_c), EC 1.17.1.4
   HYXN + H2O + NAD <=> NADH + H+ + XAN  (cytosol)
   Genes: aft:BBF96_04235 or bsu:BSU32510 or mta:Moth_1999 or cbol:CGC65_21645 or byl:A4V09_03615 or cbol:CGC65_21650

33. Xmp:Pyrophosphate Phosphoribosyltransferase (rxn33365_c), EC 2.4.2.22, 2.4.2.8
   PRPP + XAN => PPi + H+ + XMP  (cytosol)
   Genes: pprt:ET464_14565 or lacy:A4V08_20865

34. IMP dehydrogenase (rxn27944_c), EC 1.1.1.205
   IMP + H2O + NAD <=> XMP + NADH + H+  (cytosol)
   Genes: eha:Ethha_0277

35. Xanthosine 5'-Phosphate Phosphohydrolase (rxn33762_c), EC 3.1.3.5
   H2O + XMP => Phosphate + Xanthosine  (cytosol)
   Genes: agt:EYD00_17290 or bih:BIP78_1623 or tco:Theco_3574

36. RXN0-363 (rxn32246_c), EC 3.2.2.1, 3.2.2.8
   H2O + Xanthosine <=> D-Ribose + XAN  (cytosol)
   Genes: smw:SMWW4_v1c46430

37. Xanthosine:Orthophosphate Ribosyltransferase (rxn33382_c), EC 2.4.2.-, 2.4.2.1
   XAN + Ribose 1-phosphate => Xanthosine + Phosphate  (cytosol)
   Genes: csh:Closa_3404

38. Gmp Synthetase (rxn27919_c), EC 6.3.4.1, 6.3.5.2
   ATP + NH3 + XMP => PPi + AMP + 3 H+ + GMP  (cytosol)
   Genes: fpla:A4U99_07100 or chv:CHELV3228_0390

39. GMP synthase (rxn38134_c), EC 6.3.5.2
   H2O + ATP + L-Glutamine + XMP => PPi + AMP + L-Glutamate + 3 H+ + GMP  (cytosol)
   Genes: fpla:A4U99_07100 or chv:CHELV3228_0390

40. Inosinase (rxn37600_c), EC 3.2.2.1, 3.2.2.2
   H2O + Inosine <=> HYXN + beta-D-Ribofuranose  (cytosol)
   Genes: smw:SMWW4_v1c46430

41. Hypoxanthine Phosphoribosyltransferase (rxn32969_c), EC 2.4.2.8
   PRPP + HYXN => PPi + H+ + IMP  (cytosol)
   Genes: pprt:ET464_14565

42. 5'-AMP nucleotidase (rxn30907_c), EC 3.1.3.5, 3.1.3.99
   H2O + IMP <=> Phosphate + Inosine  (cytosol)
   Genes: agt:EYD00_17290 or bih:BIP78_1623 or tco:Theco_3574

43. Adenosine Deaminase (rxn31942_c), EC 3.5.4.4
   Adenosine + H2O + H+ <=> Inosine + NH3  (cytosol)
   Genes: cle:Clole_0342

44. ADENYLOSUCCINATE-SYNTHASE-RXN (rxn27686_c), EC 6.3.4.4
   GTP + L-Aspartate + IMP => Phosphate + GDP + 2 H+ + Adenylosuccinate  (cytosol)
   Genes: ccel:CCDG5_0892

45. 6-N-(1,2-dicarboxyethyl)AMP AMP-lyase (rxn27708_c), EC 4.3.2.2
   Adenylosuccinate <=> AMP + Fumarate  (cytosol)
   Genes: eha:Ethha_2687

46. 6-N-(1,2-Dicarboxyethyl)Amp Amp-Lyase (rxn35698_c), EC 4.3.2.2
   SAICAR <=> Fumarate + AICAR  (cytosol)
   Genes: eha:Ethha_2687

47. 10-Formyltetrahydrofolate:5'-phosphoribosyl-5-amino-4- (rxn27692_c), EC 2.1.2.3
   10-Formyltetrahydrofolate + AICAR <=> Tetrahydrofolate + FAICAR  (cytosol)
   Genes: ruk:A4V00_16815

48. Phosphoribosylglycinamide Formyltransferase (rxn32750_c), EC 2.1.2.2
   10-Formyltetrahydrofolate + GAR <=> H+ + Tetrahydrofolate + N-Formyl-GAR  (cytosol)
   Genes: ccel:CCDG5_0414

49. Phosphoribosylformylglycinamidine Synthase (rxn32174_c), EC 6.3.5.3
   H2O + ATP + L-Glutamine + N-Formyl-GAR => 5'-Phosphoribosylformylglycinamidine + ADP + Phosphate + L-Glutamate + H+  (cytosol)
   Genes: rch:RUM_04840

50. Phosphoribosylformylglycinamidine Cyclo-Ligase (rxn32851_c), EC 6.3.3.1
   ATP + 5'-Phosphoribosylformylglycinamidine <=> AIR + ADP + Phosphate + H+  (cytosol)
   Genes: rus:RBI_II00079 or ruk:A4V00_16220 or bpro:PMF13cell1_05378

51. IMP 1,2-hydrolase (decyclizing) (rxn30710_c), EC 2.1.2.3, 3.5.4.10
   FAICAR => H2O + IMP  (cytosol)
   Genes: rho:RHOM_09915 or ruk:A4V00_16815

52. Inosine:Phosphate Alpha-D-Ribosyltransferase (rxn01358_c), EC 2.4.2.1, 2.4.2.15
   HYXN + Ribose 1-phosphate => Phosphate + Inosine  (cytosol)
   Genes: csh:Closa_3404

53. Deoxyinosine:orthophosphate ribosyltransferase (rxn01985_c), EC 2.4.2.1, 2.4.2.4
   HYXN + deoxyribose-1-phosphate => Phosphate + Deoxyinosine  (cytosol)
   Genes: csh:Closa_3404

54. Deoxyadenosine Aminohydrolase (rxn32204_c), EC 3.5.4.4
   Deoxyadenosine + H2O + H+ <=> Deoxyinosine + NH3  (cytosol)
   Genes: cle:Clole_0342

55. Adenine aminohydrolase (rxn00926_c), EC 3.5.4.2
   H2O + H+ + Adenine <=> NH3 + HYXN  (cytosol)
   Genes: dsy:DSY3665

56. N-Ribosyladenine Ribohydrolase (rxn37586_c), EC 3.2.2.1, 3.2.2.7
   H2O + Adenosine <=> Adenine + beta-D-Ribofuranose  (cytosol)
   Genes: smw:SMWW4_v1c46430

57. ADENPRIBOSYLTRAN-RXN (rxn38024_c), EC 2.4.2.7, 2.4.2.8
   Adenine + PRPP => PPi + AMP + H+  (cytosol)
   Genes: pprt:ET464_14565 or syf:Synpcc7942_2454

58. Purine Nucleoside Phosphorylase (rxn30188_c), EC 2.4.2.1
   Phosphate + Adenosine <=> Adenine + Ribose 1-phosphate  (cytosol)
   Genes: csh:Closa_3404

59. Deoxyadenosine:orthophosphate ribosyltransferase (rxn01859_c), EC 2.4.2.1
   Adenine + deoxyribose-1-phosphate => Phosphate + Deoxyadenosine  (cytosol)
   Genes: csh:Closa_3404

60. 2',3'-Cyclic AMP 3'-nucleotidohydrolase (rxn19338_c), EC 3.1.4.16
   2',3'-Cyclic AMP + H2O <=> 3'-AMP + H+  (cytosol)
   Genes: bpb:bpr_I2809 or ova:OBV_40530

61. 3'-Adenosine monophosphate phosphohydrolase (rxn17763_c), EC 3.1.3.6
   H2O + 3'-AMP => Phosphate + Adenosine  (cytosol)
   Genes: bpb:bpr_I2809 or ova:OBV_40530

62. ATP:carbamate phosphotransferase (rxn37674_c), EC 2.7.2.2
   ADP + 2 H+ + Carbamoylphosphate => ATP + CO2 + NH3  (cytosol)
   Genes: fpla:A4U99_14855

63. P1,P4-Bis(5'-nucleosyl)-tetraphosphate nucleotidohydrolase (rxn02020_c), EC 3.6.1.17
   XppppX + H2O => XTP + H+ + XMP  (cytosol)
   Genes: lcu:PL11_006025 or rch:RUM_04020

64. XTP pyrophosphohydrolase (rxn01962_c), EC 3.6.1.-, 3.6.1.19, 3.6.1.66
   XTP + H2O => PPi + 2 H+ + XMP  (cytosol)
   Genes: ntr:B0W44_04475 or pbq:C3V37_07720 or eha:Ethha_0322

65. Bis(5'-Nucleosyl)-Tetraphosphatase (Asymmetrical) (rxn32324_c), EC 3.6.1.17
   GppppG + H2O => GTP + H+ + GMP  (cytosol)
   Genes: lcu:PL11_006025 or rch:RUM_04020

66. 2'-Deoxyinosine-5'-triphosphate pyrophosphohydrolase (rxn02518_c), EC 3.6.1.-, 3.6.1.19
   dITP + H2O => dIMP + PPi + 2 H+  (cytosol)
   Genes: ntr:B0W44_04475 or pbq:C3V37_07720 or eha:Ethha_0322

67. GTP diphosphohydrolase (diphosphate-forming) (rxn33568_c), EC 3.6.1.19, 3.6.1.8
   H2O + GTP => PPi + 2 H+ + GMP  (cytosol)
   Genes: ntr:B0W44_04475 or bvl:BF3285c1_1882 or pbq:C3V37_07720 or eha:Ethha_0322

68. Inosine 5'-triphosphate pyrophosphohydrolase (rxn32148_c), EC 3.6.1.-, 3.6.1.19, 3.6.1.8
   H2O + ITP => PPi + 2 H+ + IMP  (cytosol)
   Genes: ntr:B0W44_04475 or bvl:BF3285c1_1882 or pbq:C3V37_07720 or eha:Ethha_0322

69. ATP Pyrophosphatase (rxn33891_c), EC 3.6.1.8
   H2O + ATP => PPi + AMP + 2 H+  (cytosol)
   Genes: bvl:BF3285c1_1882

70. Gtp Diphosphokinase (rxn33193_c), EC 2.7.6.5
   ATP + GTP <=> Guanosine 5'-triphosphate,3'-diphosphate + AMP + 2 H+  (cytosol)
   Genes: tbe:Trebr_1833 or ccel:CCDG5_0221

71. Guanosine-5'-Triphosphate,3'-Diphosphate Pyrophosphatase (rxn33412_c), EC 3.6.1.11, 3.6.1.40
   H2O + Guanosine 5'-triphosphate,3'-diphosphate => Phosphate + H+ + Guanosine 3',5'-bis(diphosphate)  (cytosol)
   Genes: tav:G4V39_10830

72. Guanosine-3',5'-bis(diphosphate) 3'-pyrophosphohydrolase (rxn33062_c), EC 3.1.7.2
   Guanosine 3',5'-bis(diphosphate) + H2O => PPi + GDP  (cytosol)
   Genes: ccel:CCDG5_0221

73. 2'-Deoxyadenosine 5'-monophosphate phosphohydrolase (rxn33474_c), EC 3.1.3.5
   dAMP + H2O => Phosphate + Deoxyadenosine  (cytosol)
   Genes: ccel:CCDG5_0105 or agt:EYD00_17290 or bih:BIP78_1623 or tco:Theco_3574

74. 5'-Nucleotidase (rxn31973_c), EC 3.1.3.5
   H2O + AMP => Phosphate + Adenosine  (cytosol)
   Genes: agt:EYD00_17290 or bih:BIP78_1623 or tco:Theco_3574

75. Ureidoglycolase (rxn27429_c), EC 4.3.2.3
   Ureidoglycolate <=> Glyoxalate + Urea  (cytosol)
   Genes: rbl:B6K69_09305 or pyg:AWM70_01940

76. 5-carboxyamino-1-(5-phospho-D-ribosyl)imidazole carboxymutase (rxn05115_c), EC 5.4.99.18
   5'-Phosphoribosyl-4-carboxy-5-aminoimidazole => 5-phosphoribosyl-5-carboxyaminoimidazole + H+  (cytosol)
   Genes: thy:A3L12_03135 or hsd:SD1D_0979

77. (S)(+)-Allantoin racemase (rxn02761_c), EC 5.1.99.3
   Allantoin <=> (R)-Allantoin  (cytosol)
   Genes: mpal:BO218_10145

78. Glutamine Ribosylpyrophosphate 5-Phosphate Amidotransferase (rxn28100_c), EC 2.4.2.14
   H2O + L-Glutamine + PRPP => 5-Phosphoribosylamine + PPi + L-Glutamate + H+  (cytosol)
   Genes: rus:RBI_II00080

79. Phosphoribosylglycinamide Synthetase (rxn27916_c), EC 6.3.4.13
   ATP + Glycine + 5-Phosphoribosylamine => ADP + Phosphate + H+ + GAR  (cytosol)
   Genes: rbp:B6259_08320

80. Adenylokinase (rxn27685_c), EC 2.7.4.3
   ATP + AMP + H+ <=> 2 ADP  (cytosol)
   Genes: ruk:A4V00_10055

81. Phosphoribosylaminoimidazole-Succinocarboxamide Synthetase (rxn37546_c), EC 6.3.2.6
   ATP + L-Aspartate + 5'-Phosphoribosyl-4-carboxy-5-aminoimidazole => ADP + Phosphate + 2 H+ + SAICAR  (cytosol)
   Genes: cpro:CPRO_23540

82. 1-(5'-Phosphoribosyl)-5-Amino-4-Imidazolecarboxamide:Pyrophosphate Phosphoribosyltransferase (rxn03039_c), EC 2.4.2.7
   5-Amino-4-imidazolecarboxyamide + PRPP => AICAR + PPi + H+  (cytosol)
   Genes: syf:Synpcc7942_2454

83. Adp-Ribose Pyrophosphatase (rxn28560_c), EC 3.6.1.-, 3.6.1.13, 3.6.1.21
   ADPribose + H2O => AMP + 2 H+ + ribose-5-phosphate  (cytosol)
   Genes: ral:Rumal_3134